Lipids in an organism or community that the file does not name
Subsystem of Cbuty.tcds.top4.gramPosN.cim8.manual (NoraBeier/cAAMsGEMs_of_SIHUMIx), a genome-scale metabolic model of an organism or community that the file does not name. It holds 11 reactions.
The model file names no subsystems; reactions are grouped by the subsystem or pathway that their identifiers have in BiGG, VMH, KEGG or MetaCyc, so a group may be only a fragment of its pathway.

reaction | equation | compartment | EC | gene rule | PMID
FACOAL140_ISO: Fatty acid  CoA ligase  Iso C140 | ATP + CoA + Fatty acid (Iso-C14:0) <-> AMP + Iso C140 CoA C35H58N7O17P3S1 + Diphosphate | cytosol | - | - | -
AGPATr_BS: 1 acylglycerol 3 phosphate O acyltransferase | 1 Acyl sn glycerol 3 phsophate + 7 Iso C170 CoA C38H64N7O17P3S1 + 17 Anteiso C170 CoA C38H64N7O17P3S1 + Iso C140 CoA C35H58N7O17P3S1 + 20 Iso C150 CoA C36H60N7O17P3S1 + 34 Anteiso C150 CoA C36H60N7O17P3S1 + 5 Iso C160 CoA C37H62N7O17P3S1 + 10 Palmitoyl-CoA (n-C16:0CoA) + 3 Tetradecanoyl-CoA (n-C14:0CoA) + 3 Stearoyl-CoA (n-C18:0CoA) <-> 1 2 diacyl sn glycerol 3 phosphate + 100 CoA | cytosol | - | - | -
PAP_BS: Phosphatidic acid phosphatase | 0.01 1 2 diacyl sn glycerol 3 phosphate + H2O -> 0.01 1 2 diacylglycerol + Phosphate | cytosol | - | - | -
UGT_BS: UDP glucosyltransferase  diglucosyl | 0.01 1 2 diacylglycerol + 2 UDPglucose -> 0.01 Diglucosyl 1 2 diacylglycerol + 2 H+ + 2 UDP | cytosol | - | - | -
G3POA_BS: Glycerol 3 phosphate O acyltransferase | 7 Iso C170 CoA C38H64N7O17P3S1 + 17 Anteiso C170 CoA C38H64N7O17P3S1 + Iso C140 CoA C35H58N7O17P3S1 + 20 Iso C150 CoA C36H60N7O17P3S1 + 34 Anteiso C150 CoA C36H60N7O17P3S1 + 5 Iso C160 CoA C37H62N7O17P3S1 + 100 Glycerol 3-phosphate + 10 Palmitoyl-CoA (n-C16:0CoA) + 3 Tetradecanoyl-CoA (n-C14:0CoA) + 3 Stearoyl-CoA (n-C18:0CoA) -> 1 Acyl sn glycerol 3 phsophate + 100 CoA | cytosol | - | - | -
FACOAL150_ISO: Fatty acid  CoA ligase  Iso C150 | ATP + CoA + Fatty acid (Iso-C15:0) <-> AMP + Iso C150 CoA C36H60N7O17P3S1 + Diphosphate | cytosol | - | - | -
FACOAL150_anteiso: Fatty acid  CoA ligase  anteiso C150 | ATP + CoA + Fatty acid (Anteiso-C15:0) <-> AMP + Anteiso C150 CoA C36H60N7O17P3S1 + Diphosphate | cytosol | - | - | -
FACOAL160_ISO: Fatty acid  CoA ligase  Iso C160 | ATP + CoA + Fatty acid (iso-C16:0) <-> AMP + Iso C160 CoA C37H62N7O17P3S1 + Diphosphate | cytosol | - | - | -
FACOAL170_ISO: Fatty acid  CoA ligase  Iso C170 | ATP + CoA + Fatty acid (Iso-C17:0) <-> AMP + Iso C170 CoA C38H64N7O17P3S1 + Diphosphate | cytosol | - | - | -
FACOAL170_anteiso: Fatty acid  CoA ligase  anteiso C170 | ATP + CoA + Fatty acid (Anteiso-C17:0) <-> AMP + Anteiso C170 CoA C38H64N7O17P3S1 + Diphosphate | cytosol | - | - | -
KAS2: B-ketoacyl synthetase (n-C14:0) | Acetyl-CoA + 17 H+ + 6 Malonyl CoA + 12 NADPH -> 6 CO2 + 7 CoA + 5 H2O + 12 NADP+ + Tetradecanoate (n-C14:0) | cytosol | 2.3.1.41 | - | -